One subsystem of 638617.0 (lanl/friendlyNets), a genome-scale metabolic model of Bifidobacterium bohemicum: 3 reactions.
The model file names no subsystems; reactions are grouped by the subsystem or pathway that their identifiers have in BiGG, VMH, KEGG or MetaCyc, so a group may be only a fragment of its pathway.

reaction | equation | compartment | EC | gene rule | PMID
rxn43975_c0 | ATP + Mevalonic acid -> (3R)-5-hydroxy-3-methyl-3-(phosphonatooxy)pentanoate + ADP + H+ | cytosol | 2.7.1.185 | - | -
(R)-mevalonate 3-phosphate 5-hosphotransferase | ATP + (3R)-5-hydroxy-3-methyl-3-(phosphonatooxy)pentanoate -> (3R)-3-methyl-3,5-bis(phosphonatooxy)pentanoate + ADP + H+ | cytosol | 2.7.1.186 | - | -
rxn41263_c0 | H+ + (3R)-3-methyl-3,5-bis(phosphonatooxy)pentanoate -> Isopentenyl phosphate + Phosphate + CO2 | cytosol | 4.1.1.110 | - | -

Subsystem: mevalonate pathway III (archaea)